Transport, periplasmatic in Salmonella enterica subsp enterica serovar Typhi str CT18 (part 1 of 2)
Subsystem of AGORA2 Salmonella enterica subsp enterica serovar Typhi str CT18, a genome-scale metabolic model of Salmonella enterica subsp enterica serovar Typhi str CT18, version 2.01. It holds 422 reactions.

- (S)-propane-1,2-diol [extracellular space] <-> (S)-propane-1,2-diol [periplasm]. (S)-propane-1,2-diol diffusion extracellular to periplasm, no gene assigned.
- (S)-propane-1,2-diol [periplasm] <-> (S)-propane-1,2-diol [cytosol]. S-Propane-1,2-diol facilitated transport, periplasmatic, no gene assigned.
- 1,5-Diaminopentane [extracellular space] <-> 1,5-Diaminopentane [periplasm]. 1,5-Diaminopentane diffusion extracellular to periplasm, no gene assigned.
- 1,5-Diaminopentane [cytosol] + H+ [periplasm] + L-lysine [periplasm] <-> 1,5-Diaminopentane [periplasm] + H+ [cytosol] + L-lysine [cytosol]. Lysine/Cadaverine antiporter, periplasmatic, no gene assigned.
- H+ [periplasm] + L-lysine [periplasm] <-> H+ [cytosol] + L-lysine [cytosol]. L-lysine reversible transport via proton symport, periplasmatic, no gene assigned.
- H+ [periplasm] + L-lysine [cytosol] -> H+ [cytosol] + L-lysine [periplasm]. L-lysine transport out via proton antiport (cytoplasm to extracellular), periplasmatic, no gene assigned.
- L-lysine [extracellular space] <-> L-lysine [periplasm]. L-lysine diffusion extracellular to periplasm, no gene assigned.
- 1,5-Diaminopentane [cytosol] -> 1,5-Diaminopentane [periplasm]. 1,5-Diaminopentane (cadaverine) export, periplasmatic, no gene assigned.
- 2-Dehydro-3-deoxy-D-gluconate [extracellular space] <-> 2-Dehydro-3-deoxy-D-gluconate [periplasm]. 2-Dehydro-3-deoxy-D-gluconate diffusion extracellular to periplasm, no gene assigned.
- 2-Dehydro-3-deoxy-D-gluconate [periplasm] + H+ [periplasm] <-> 2-Dehydro-3-deoxy-D-gluconate [cytosol] + H+ [cytosol]. 2-dehydro-3-deoxy-D-gluconate transport via proton symport, reversible, periplasmatic, no gene assigned.
- 2-Demethylmenaquinone 8 [extracellular space] <-> 2-Demethylmenaquinone 8 [periplasm]. 2-Demethylmenaquinone 8 diffusion extracellular to periplasm, no gene assigned.
- 2-Demethylmenaquinone 8 [periplasm] + ATP [cytosol] + H2O [cytosol] -> 2-Demethylmenaquinone 8 [cytosol] + ADP [cytosol] + H+ [cytosol] + phosphate [cytosol]. 2-Demethylmenaquinone 8 uptake via ABC transporter, periplasmatic, no gene assigned.
- (3,4-dihydroxyphenyl)acetate [extracellular space] <-> (3,4-dihydroxyphenyl)acetate [periplasm]. (3,4-dihydroxyphenyl)acetate diffusion extracellular to periplasm, no gene assigned.
- (3,4-dihydroxyphenyl)acetate [periplasm] + H+ [periplasm] <-> (3,4-dihydroxyphenyl)acetate [cytosol] + H+ [cytosol]. (3,4-dihydroxyphenyl)acetate transport in via proton symport reversible, periplasmatic, no gene assigned.
- L-dopa [extracellular space] <-> L-dopa [periplasm]. L-dopa diffusion extracellular to periplasm, no gene assigned.
- L-dopa [periplasm] + Dopamine [cytosol] <-> L-dopa [cytosol] + Dopamine [periplasm]. L-Dopa/Dopamine antiport, periplasmatic, no gene assigned.
- Dopamine [extracellular space] <-> Dopamine [periplasm]. Dopamine diffusion extracellular to periplasm, no gene assigned.
- 3-Hydroxyphenylacetate [extracellular space] <-> 3-Hydroxyphenylacetate [periplasm]. 3-Hydroxyphenylacetate diffusion extracellular to periplasm, no gene assigned.
- 3-Hydroxyphenylacetate [periplasm] + H+ [periplasm] <-> 3-Hydroxyphenylacetate [cytosol] + H+ [cytosol]. 3-Hydroxyphenylacetate transport in via proton symport reversible, periplasmatic, no gene assigned.
- 4-Aminobutanoate [extracellular space] <-> 4-Aminobutanoate [periplasm]. 4-Aminobutanoate diffusion extracellular to periplasm, no gene assigned.
- 4-Aminobutanoate [periplasm] + H+ [periplasm] <-> 4-Aminobutanoate [cytosol] + H+ [cytosol]. Transport of 4-Aminobutyrate  via Proton Symport, Reversible, periplasmatic, no gene assigned.
- 5-Aminosalicylic Acid (Mesalamine) [extracellular space] <-> 5-Aminosalicylic Acid (Mesalamine) [periplasm]. 5-aminosalicylic acid (Mesalamine) diffusion extracellular to periplasm, no gene assigned.
- 5-Aminosalicylic Acid (Mesalamine) [periplasm] <-> 5-Aminosalicylic Acid (Mesalamine) [cytosol]. 5-aminosalicylic acid permease, periplasmatic, no gene assigned.
- 5-Fluorouracil [extracellular space] <-> 5-Fluorouracil [periplasm]. 5-Fluorouracil diffusion extracellular to periplasm, no gene assigned.
- 5-Fluorouracil [periplasm] <-> 5-Fluorouracil [cytosol]. 5-Fluorouracil transport via Faciliated Diffusion, periplasmatic, no gene assigned.
- 5-Methylthioadenosine [extracellular space] <-> 5-Methylthioadenosine [periplasm]. 5-Methylthioadenosine diffusion extracellular to periplasm, no gene assigned.
- 5-Methylthioadenosine [periplasm] <-> 5-Methylthioadenosine [cytosol]. Transport of 5-S-Methyl-5-Thioadenosine, periplasmatic, no gene assigned.
- 7-Aminoclonazepam [extracellular space] <-> 7-Aminoclonazepam [periplasm]. 7-Aminoclonazepam diffusion extracellular to periplasm, no gene assigned.
- N-Acetyl-5-Aminosalicylic Acid [cytosol] <-> N-Acetyl-5-Aminosalicylic Acid [periplasm]. N-Acetyl-5-Aminosalicylic Acid permease, periplasmatic, no gene assigned.
- N-Acetyl-5-Aminosalicylic Acid [extracellular space] <-> N-Acetyl-5-Aminosalicylic Acid [periplasm]. N-Acetyl-5-Aminosalicylic Acid diffusion extracellular to periplasm, no gene assigned.
- Acetaldehyde [extracellular space] <-> Acetaldehyde [periplasm]. acetaldehyde diffusion extracellular to periplasm, no gene assigned.
- Acetaldehyde [periplasm] <-> Acetaldehyde [cytosol]. Acetaldehyde Reversible Transport, periplasmatic, no gene assigned.
- N-acetyl-D-glucosamine [extracellular space] <-> N-acetyl-D-glucosamine [periplasm]. N-acetyl-D-glucosamine diffusion extracellular to periplasm, no gene assigned.
- N-acetyl-D-glucosamine [periplasm] + H+ [periplasm] -> N-acetyl-D-glucosamine [cytosol] + H+ [cytosol]. N-acetylglucosamine transport via proton symport irreversible, periplasmatic, no gene assigned.
- N-acetyl-D-glucosamine [periplasm] + Phosphoenolpyruvate [cytosol] -> N-acetyl-D-glucosamine 6-phosphate(2-) [cytosol] + Pyruvate [cytosol]. N-Acetyl-D-glucosamine transport via PEP:Pyr PTS, periplasmatic, no gene assigned.
- H+ [periplasm] + Pyruvate [periplasm] <-> H+ [cytosol] + Pyruvate [cytosol]. Transport of Pyruvate Reversible via Proton Symport, periplasmatic, no gene assigned.
- N-Acetylisoniazid [cytosol] <-> N-Acetylisoniazid [periplasm]. N-Acetylisoniazid permease, periplasmatic, no gene assigned.
- N-Acetylisoniazid [extracellular space] <-> N-Acetylisoniazid [periplasm]. N-Acetylisoniazid diffusion extracellular to periplasm, no gene assigned.
- N-acetylneuraminate [extracellular space] <-> N-acetylneuraminate [periplasm]. N-acetylneuraminate diffusion extracellular to periplasm, no gene assigned.
- N-acetylneuraminate [periplasm] + ATP [cytosol] + H2O [cytosol] -> N-acetylneuraminate [cytosol] + ADP [cytosol] + H+ [cytosol] + phosphate [cytosol]. N-acetylneuraminic acid uptake via ABC transporter, periplasmatic, no gene assigned.
- Acetate [extracellular space] <-> Acetate [periplasm]. acetate diffusion extracellular to periplasm, no gene assigned.
- Acetate [periplasm] <-> Acetate [cytosol]. acetate transporter, periplasmatic, no gene assigned.
- Adenosine [extracellular space] <-> Adenosine [periplasm]. Adenosine diffusion extracellular to periplasm, no gene assigned.
- Adenosine [periplasm] + H+ [periplasm] <-> Adenosine [cytosol] + H+ [cytosol]. Adenosine Transport Cnt3, periplasmatic, no gene assigned.
- Adenosylcobalamin [extracellular space] <-> Adenosylcobalamin [periplasm]. Adenosylcobalamin diffusion extracellular to periplasm, no gene assigned.
- Adenosylcobalamin [periplasm] + ATP [cytosol] + H2O [cytosol] -> Adenosylcobalamin [cytosol] + ADP [cytosol] + H+ [cytosol] + phosphate [cytosol]. Adenosylcobalamin transport via ABC system, periplasmatic, no gene assigned.
- Adenosylcobalamin [cytosol] -> Adenosylcobalamin [periplasm]. Release of B12 by SIMPle Diffusion, periplasmatic, no gene assigned.
- 2-Oxoglutarate [extracellular space] <-> 2-Oxoglutarate [periplasm]. 2-Oxoglutarate diffusion extracellular to periplasm, no gene assigned.
- 2-Oxoglutarate [periplasm] + H+ [periplasm] <-> 2-Oxoglutarate [cytosol] + H+ [cytosol]. 2-oxoglutarate reversible transport via symport, periplasmatic, no gene assigned.
- L-alanyl-L-aspartate [extracellular space] <-> L-alanyl-L-aspartate [periplasm]. L-alanyl-L-aspartate diffusion extracellular to periplasm, no gene assigned.
- L-alanyl-L-aspartate [periplasm] + ATP [cytosol] + H2O [cytosol] -> ADP [cytosol] + L-alanyl-L-aspartate [cytosol] + H+ [cytosol] + phosphate [cytosol]. L-alanyl-L-aspartate transport via ABC system, periplasmatic, no gene assigned.
- L-alanyl-L-glutamine [extracellular space] <-> L-alanyl-L-glutamine [periplasm]. L-alanyl-L-glutamine diffusion extracellular to periplasm, no gene assigned.
- L-alanyl-L-glutamine [periplasm] + ATP [cytosol] + H2O [cytosol] -> ADP [cytosol] + L-alanyl-L-glutamine [cytosol] + H+ [cytosol] + phosphate [cytosol]. L-alanyl-L-glutamine transport via ABC system, periplasmatic, no gene assigned.
- L-alanyl-L-glutamate [extracellular space] <-> L-alanyl-L-glutamate [periplasm]. L-alanyl-L-glutamate diffusion extracellular to periplasm, no gene assigned.
- L-alanyl-L-glutamate [periplasm] + ATP [cytosol] + H2O [cytosol] -> ADP [cytosol] + L-alanyl-L-glutamate [cytosol] + H+ [cytosol] + phosphate [cytosol]. L-alanyl-L-glutamate transport via ABC system, periplasmatic, no gene assigned.
- L-alanylglycine [extracellular space] <-> L-alanylglycine [periplasm]. L-alanylglycine diffusion extracellular to periplasm, no gene assigned.
- L-alanylglycine [periplasm] + ATP [cytosol] + H2O [cytosol] -> ADP [cytosol] + L-alanylglycine [cytosol] + H+ [cytosol] + phosphate [cytosol]. L-alanylglycine transport via ABC system, periplasmatic, no gene assigned.
- L-alanyl-L-histidine [extracellular space] <-> L-alanyl-L-histidine [periplasm]. L-alanyl-L-histidine diffusion extracellular to periplasm, no gene assigned.
- L-alanyl-L-histidine [periplasm] + ATP [cytosol] + H2O [cytosol] -> ADP [cytosol] + L-alanyl-L-histidine [cytosol] + H+ [cytosol] + phosphate [cytosol]. L-alanyl-L-histidine transport via ABC system, periplasmatic, no gene assigned.
- L-alanyl-L-leucine [extracellular space] <-> L-alanyl-L-leucine [periplasm]. L-alanyl-L-leucine diffusion extracellular to periplasm, no gene assigned.
- L-alanyl-L-leucine [periplasm] + ATP [cytosol] + H2O [cytosol] -> ADP [cytosol] + L-alanyl-L-leucine [cytosol] + H+ [cytosol] + phosphate [cytosol]. L-alanyl-L-leucine transport via ABC system, periplasmatic, no gene assigned.
- L-alanyl-L-threonine [extracellular space] <-> L-alanyl-L-threonine [periplasm]. L-alanyl-L-threonine diffusion extracellular to periplasm, no gene assigned.
- L-alanyl-L-threonine [periplasm] + ATP [cytosol] + H2O [cytosol] -> ADP [cytosol] + L-alanyl-L-threonine [cytosol] + H+ [cytosol] + phosphate [cytosol]. L-alanyl-L-threonine transport via ABC system, periplasmatic, no gene assigned.
- D-alanine [extracellular space] <-> D-alanine [periplasm]. D-alanine diffusion extracellular to periplasm, no gene assigned.
- D-alanine [periplasm] + H+ [periplasm] <-> D-alanine [cytosol] + H+ [cytosol]. D-Alanine Transport via Proton Symport, periplasmatic, no gene assigned.
- L-alanine [extracellular space] <-> L-alanine [periplasm]. L-alanine diffusion extracellular to periplasm, no gene assigned.
- L-alanine [periplasm] <-> L-alanine [cytosol]. Transport of Alanine via Pat4, periplasmatic, no gene assigned.
- L-alanine [periplasm] + H+ [periplasm] -> L-alanine [cytosol] + H+ [cytosol]. L-alanine transport in via proton symport, periplasmatic, no gene assigned.
- 7-Amino Nitrozepam [extracellular space] <-> 7-Amino Nitrozepam [periplasm]. 7-Amino Nitrozepam diffusion extracellular to periplasm, no gene assigned.
- L-arabinose [extracellular space] <-> L-arabinose [periplasm]. L-arabinose diffusion extracellular to periplasm, no gene assigned.
- L-arabinose [periplasm] + ATP [cytosol] + H2O [cytosol] -> ADP [cytosol] + L-arabinose [cytosol] + H+ [cytosol] + phosphate [cytosol]. L-arabinose transport via ABC system, periplasmatic (EC 3.6.3.17), no gene assigned.
- L-arginine [extracellular space] <-> L-arginine [periplasm]. L-arginine diffusion extracellular to periplasm, no gene assigned.
- L-arginine [periplasm] + Ornithine [cytosol] <-> L-arginine [cytosol] + Ornithine [periplasm]. Y+Lat2 Utilized Transport, periplasmatic, no gene assigned.
- ATP [cytosol] + H2O [cytosol] + Ornithine [periplasm] -> ADP [cytosol] + H+ [cytosol] + Ornithine [cytosol] + phosphate [cytosol]. ornithine transport via ABC system, periplasmatic (EC 3.6.3.21), no gene assigned.
- H+ [periplasm] + Ornithine [periplasm] <-> H+ [cytosol] + Ornithine [cytosol]. orntithine reversible transport in via proton symport, periplasmatic, no gene assigned.
- Ornithine [cytosol] + Putrescine [periplasm] <-> Ornithine [periplasm] + Putrescine [cytosol]. putrescine/ornithine antiporter, periplasmatic, no gene assigned.
- Ornithine [extracellular space] <-> Ornithine [periplasm]. Ornithine diffusion extracellular to periplasm, no gene assigned.
- L-aspartate [extracellular space] <-> L-aspartate [periplasm]. L-aspartate diffusion extracellular to periplasm, no gene assigned.
- L-aspartate [periplasm] + ATP [cytosol] + H2O [cytosol] -> ADP [cytosol] + L-aspartate [cytosol] + H+ [cytosol] + phosphate [cytosol]. L-aspartate transport via ABC system, periplasmatic (EC 3.6.3.21), no gene assigned.
- L-aspartate [periplasm] + 2 H+ [periplasm] -> L-aspartate [cytosol] + 2 H+ [cytosol]. Aspartate transport via proton symport (2 H) irreversible, periplasmatic, no gene assigned.
- L-aspartate [periplasm] + 3 H+ [periplasm] -> L-aspartate [cytosol] + 3 H+ [cytosol]. L-asparate transport via proton symport (3 H), periplasmatic, no gene assigned.
- Benzamide [periplasm] + H+ [periplasm] <-> Benzamide [cytosol] + H+ [cytosol]. Benzamide transport via proton symport, periplasm, no gene assigned.
- benzoate [cytosol] -> benzoate [periplasm]. beta-glucuronidase reaction product export Benzoate, periplasmatic, no gene assigned.
- benzoate [extracellular space] <-> benzoate [periplasm]. benzoate diffusion extracellular to periplasm, no gene assigned.
- chenodeoxycholate [extracellular space] <-> chenodeoxycholate [periplasm]. chenodeoxycholate diffusion extracellular to periplasm, no gene assigned.
- calcium(2+) [extracellular space] <-> calcium(2+) [periplasm]. calcium(2+) diffusion extracellular to periplasm (EC 3.6.3.8), no gene assigned.
- calcium(2+) [periplasm] + H+ [cytosol] -> calcium(2+) [cytosol] + H+ [periplasm]. Calcium transport via proton antiport, irreversible, periplasmatic, no gene assigned.
- Cob(I)alamin [extracellular space] <-> Cob(I)alamin [periplasm]. Cob(I)alamin diffusion extracellular to periplasm, no gene assigned.
- ATP [cytosol] + Cob(I)alamin [periplasm] + H2O [cytosol] -> ADP [cytosol] + Cob(I)alamin [cytosol] + H+ [cytosol] + phosphate [cytosol]. Cob(1)alamin transport via ABC system, periplasmatic (EC 3.6.3.33), no gene assigned.
- Cob(I)alamin [cytosol] -> Cob(I)alamin [periplasm]. Cobalamin secretion, periplasmatic, no gene assigned.
- Cob(II)alamin [extracellular space] <-> Cob(II)alamin [periplasm]. Cob(II)alamin diffusion extracellular to periplasm, no gene assigned.
- ATP [cytosol] + Cob(II)alamin [periplasm] + H2O [cytosol] -> ADP [cytosol] + Cob(II)alamin [cytosol] + H+ [cytosol] + phosphate [cytosol]. Cob(II)alamin transport via ABC system, periplasmatic, no gene assigned.
- ATP [cytosol] + Cadmium [cytosol] + H2O [cytosol] -> ADP [cytosol] + Cadmium [periplasm] + H+ [cytosol] + phosphate [cytosol]. cadmium transport out via ABC system, periplasmatic, no gene assigned.
- Cadmium [extracellular space] <-> Cadmium [periplasm]. Cadmium diffusion extracellular to periplasm, no gene assigned.
- L-cysteinylglycine [extracellular space] <-> L-cysteinylglycine [periplasm]. L-cysteinylglycine diffusion extracellular to periplasm, no gene assigned.
- ATP [cytosol] + L-cysteinylglycine [periplasm] + H2O [cytosol] -> ADP [cytosol] + L-cysteinylglycine [cytosol] + H+ [cytosol] + phosphate [cytosol]. L-cysteinylglycine transport via ABC system, periplasmatic, no gene assigned.
- Chloramphenicol [extracellular space] <-> Chloramphenicol [periplasm]. Chloramphenicol diffusion extracellular to periplasm, no gene assigned.
- Cholate [extracellular space] <-> Cholate [periplasm]. Cholate diffusion extracellular to periplasm, no gene assigned.
- Citrate [extracellular space] <-> Citrate [periplasm]. Citrate diffusion extracellular to periplasm, no gene assigned.
- Citrate [periplasm] + H+ [periplasm] -> Citrate [cytosol] + H+ [cytosol]. citrate transport in via proton symport, periplasmatic, no gene assigned.
- Citrate [periplasm] + Succinate [cytosol] <-> Citrate [cytosol] + Succinate [periplasm]. Citrate transport via succinate antiport, periplasmatic, no gene assigned.
- 2 H+ [periplasm] + Succinate [periplasm] -> 2 H+ [cytosol] + Succinate [cytosol]. succinate transport via proton symport (2 H), periplasmatic, no gene assigned.
- Succinate [cytosol] <-> Succinate [periplasm]. Succinate transport via diffusion, periplasmatic, no gene assigned.
- 3 H+ [periplasm] + Succinate [periplasm] -> 3 H+ [cytosol] + Succinate [cytosol]. Succintate transport via proton symport (3 H), periplasmatic, no gene assigned.
- Succinate [extracellular space] <-> Succinate [periplasm]. Succinate diffusion extracellular to periplasm, no gene assigned.
- Chloride [extracellular space] <-> Chloride [periplasm]. Chloride diffusion extracellular to periplasm, no gene assigned.
- Chloride [periplasm] <-> Chloride [cytosol]. Major Facilitator(MFS) TCDB:2.A.1.14.6, periplasmatic, no gene assigned.
- CO2 [extracellular space] <-> CO2 [periplasm]. carbon dioxide diffusion extracellular to periplasm, no gene assigned.
- CO2 [periplasm] <-> CO2 [cytosol]. CO2 Transporter via Diffusion, periplasmatic, no gene assigned.
- Co2+ [extracellular space] <-> Co2+ [periplasm]. Co2+ diffusion extracellular to periplasm, no gene assigned.
- Co2+ [cytosol] <-> Co2+ [periplasm]. cobalt transport in/out via permease (no H+), periplasmatic, no gene assigned.
- L-Carnitine [extracellular space] <-> L-Carnitine [periplasm]. L-Carnitine diffusion extracellular to periplasm, no gene assigned.
- L-Carnitine [periplasm] + gamma-butyrobetaine [cytosol] <-> L-Carnitine [cytosol] + gamma-butyrobetaine [periplasm]. Carnitine/butyrobetaine antiporter, periplasmatic, no gene assigned.
- gamma-butyrobetaine [extracellular space] <-> gamma-butyrobetaine [periplasm]. gamma-butyrobetaine diffusion extracellular to periplasm, no gene assigned.
- cytosine [extracellular space] <-> cytosine [periplasm]. cytosine diffusion extracellular to periplasm, no gene assigned.
- cytosine [periplasm] + H+ [periplasm] -> cytosine [cytosol] + H+ [cytosol]. cytosine transport in via proton symport, periplasmatic, no gene assigned.
- crotonobetaine [extracellular space] <-> crotonobetaine [periplasm]. crotonobetaine diffusion extracellular to periplasm, no gene assigned.
- crotonobetaine [cytosol] -> crotonobetaine [periplasm]. Crotonobetaine transport, periplasmatic, no gene assigned.
- Cu2+ [extracellular space] <-> Cu2+ [periplasm]. Cu2+ diffusion extracellular to periplasm, no gene assigned.
- ATP [cytosol] + Cu2+ [periplasm] + H2O [cytosol] -> ADP [cytosol] + Cu2+ [cytosol] + H+ [cytosol] + phosphate [cytosol]. Copper transport via ABC system, periplasmatic, no gene assigned.
- ATP [cytosol] + Cu2+ [cytosol] + H2O [cytosol] -> ADP [cytosol] + Cu2+ [periplasm] + H+ [cytosol] + phosphate [cytosol]. Copper export via ATPase, periplasmatic, no gene assigned.
- L-cysteine [extracellular space] <-> L-cysteine [periplasm]. L-cysteine diffusion extracellular to periplasm, no gene assigned.
- L-cysteine [periplasm] + H+ [periplasm] <-> L-cysteine [cytosol] + H+ [cytosol]. L-cysteine reversible transport via proton symport, periplasmatic, no gene assigned.
- Cytidine [extracellular space] <-> Cytidine [periplasm]. Cytidine diffusion extracellular to periplasm, no gene assigned.
- Cytidine [periplasm] + H+ [periplasm] <-> Cytidine [cytosol] + H+ [cytosol]. Cytidine Transport in via Proton Symport, Reversible, periplasmatic, no gene assigned.
- Clonazepam [extracellular space] <-> Clonazepam [periplasm]. Clonazepam diffusion extracellular to periplasm, no gene assigned.
- 2-deoxyadenosine [extracellular space] <-> 2-deoxyadenosine [periplasm]. 2-deoxyadenosine diffusion extracellular to periplasm, no gene assigned.
- 2-deoxyadenosine [periplasm] + H+ [periplasm] <-> 2-deoxyadenosine [cytosol] + H+ [cytosol]. deoxyadenosine transport in via proton symport reversible, periplasmatic, no gene assigned.
- deoxycholic acid [extracellular space] <-> deoxycholic acid [periplasm]. deoxycholic acid diffusion extracellular to periplasm, no gene assigned.
- Deoxycytidine [extracellular space] <-> Deoxycytidine [periplasm]. Deoxycytidine diffusion extracellular to periplasm, no gene assigned.
- Deoxycytidine [periplasm] + H+ [periplasm] <-> Deoxycytidine [cytosol] + H+ [cytosol]. deoxycytidine transport in via proton symport reversible, periplasmatic, no gene assigned.
- Gemcitabine [extracellular space] <-> Gemcitabine [periplasm]. Gemcitabine diffusion extracellular to periplasm, no gene assigned.
- Gemcitabine + H2O + H+ -> 2,2-Difluorodeoxyuridine + Ammonium in the periplasm. Cytidine Deaminase (Gemcitabine), periplasmatic, no gene assigned.
- 2,2-Difluorodeoxyuridine [extracellular space] <-> 2,2-Difluorodeoxyuridine [periplasm]. 2,2-Difluorodeoxyuridine diffusion extracellular to periplasm, no gene assigned.
- glycochenodeoxycholate [extracellular space] <-> glycochenodeoxycholate [periplasm]. glycochenodeoxycholate diffusion extracellular to periplasm, no gene assigned.
- Deoxyguanosine [extracellular space] <-> Deoxyguanosine [periplasm]. Deoxyguanosine diffusion extracellular to periplasm, no gene assigned.
- Deoxyguanosine [periplasm] + H+ [periplasm] -> Deoxyguanosine [cytosol] + H+ [cytosol]. deoxyguanosine transport in via proton symport, periplasmatic, no gene assigned.
- 5,6-Dihydro-5-fluorouracil [extracellular space] <-> 5,6-Dihydro-5-fluorouracil [periplasm]. 5,6-Dihydro-5-fluorouracil diffusion extracellular to periplasm, no gene assigned.
- 5,6-Dihydro-5-fluorouracil [periplasm] <-> 5,6-Dihydro-5-fluorouracil [cytosol]. 5,6-Dihydro 5-Fluoro Uracil Transport via Faciliated Diffusion, periplasmatic, no gene assigned.
- Deoxyinosine [extracellular space] <-> Deoxyinosine [periplasm]. Deoxyinosine diffusion extracellular to periplasm, no gene assigned.
- Deoxyinosine [periplasm] + H+ [periplasm] -> Deoxyinosine [cytosol] + H+ [cytosol]. deoxyinosine transport in via proton symport, periplasmatic, no gene assigned.
- Dimethyl sulfoxide [extracellular space] <-> Dimethyl sulfoxide [periplasm]. Dimethyl sulfoxide diffusion extracellular to periplasm, no gene assigned.
- Dimethyl sulfide [extracellular space] <-> Dimethyl sulfide [periplasm]. Dimethyl sulfide diffusion extracellular to periplasm, no gene assigned.
- 2-deoxy-D-ribose [extracellular space] <-> 2-deoxy-D-ribose [periplasm]. 2-deoxy-D-ribose diffusion extracellular to periplasm, no gene assigned.
- ATP [cytosol] + 2-deoxy-D-ribose [periplasm] + H2O [cytosol] -> ADP [cytosol] + 2-deoxy-D-ribose [cytosol] + H+ [cytosol] + phosphate [cytosol]. Deoxyribose transport via ABC system, periplasmatic, no gene assigned.
- Deoxyuridine [extracellular space] <-> Deoxyuridine [periplasm]. Deoxyuridine diffusion extracellular to periplasm, no gene assigned.
- Deoxyuridine [periplasm] + H+ [periplasm] -> Deoxyuridine [cytosol] + H+ [cytosol]. deoxyuridine transport in via proton symport, periplasmatic, no gene assigned.
- Ethanolamine [extracellular space] <-> Ethanolamine [periplasm]. etha[c] diffusion extracellular to periplasm, no gene assigned.
- Ethanolamine [periplasm] + H+ [periplasm] -> Ethanolamine [cytosol] + H+ [cytosol]. Ethanolamine transport in via proton symport, periplasmatic, no gene assigned.
- Ethanol [extracellular space] <-> Ethanol [periplasm]. ethanol diffusion extracellular to periplasm, no gene assigned.
- Ethanol [periplasm] + H+ [periplasm] <-> Ethanol [cytosol] + H+ [cytosol]. ethanol reversible transport via proton symport, periplasmatic, no gene assigned.
- 5-Fluorocytosine [extracellular space] <-> 5-Fluorocytosine [periplasm]. 5-Fluorocytosine diffusion extracellular to periplasm, no gene assigned.
- 5-Fluorocytosine [periplasm] <-> 5-Fluorocytosine [cytosol]. 5-fluorocytosine transport via Faciliated Diffusion, periplasmatic, no gene assigned.
- Fe2+ [extracellular space] <-> Fe2+ [periplasm]. Fe2+ diffusion extracellular to periplasm, no gene assigned.
- ATP [cytosol] + Fe2+ [periplasm] + H2O [cytosol] -> ADP [cytosol] + Fe2+ [cytosol] + H+ [cytosol] + phosphate [cytosol]. iron (II) transport via ABC system, periplasmatic, no gene assigned.
- Fe3+ [extracellular space] <-> Fe3+ [periplasm]. Fe3+ diffusion extracellular to periplasm, no gene assigned.
- ATP [cytosol] + Fe3+ [periplasm] + H2O [cytosol] -> ADP [cytosol] + Fe3+ [cytosol] + H+ [cytosol] + phosphate [cytosol]. iron (III) transport via ABC system, periplasmatic (EC 3.6.3.30), no gene assigned.
- Ferrichrome [extracellular space] <-> Ferrichrome [periplasm]. Ferrichrome diffusion extracellular to periplasm, no gene assigned.
- ATP [cytosol] + Ferrichrome [periplasm] + H2O [cytosol] -> ADP [cytosol] + Ferrichrome [cytosol] + H+ [cytosol] + phosphate [cytosol]. Ferrichrome transport via ABC module, periplasmatic (EC 3.6.3.34), no gene assigned.
- Formate [extracellular space] <-> Formate [periplasm]. Formate diffusion extracellular to periplasm, no gene assigned.
- Formate [periplasm] + H+ [periplasm] <-> Formate [cytosol] + H+ [cytosol]. formate transport in via proton symport, periplasmatic, no gene assigned.
- D-Fructose [extracellular space] <-> D-Fructose [periplasm]. D-Fructose diffusion extracellular to periplasm, no gene assigned.
- D-Fructose [periplasm] + Phosphoenolpyruvate [cytosol] -> D-Fructose 1-phosphate [cytosol] + Pyruvate [cytosol]. D-fructose transport via PEP:Pyr PTS, periplasmatic, no gene assigned.
- L-Fucose 1-phosphate [extracellular space] <-> L-Fucose 1-phosphate [periplasm]. L-Fucose 1-phosphate diffusion extracellular to periplasm, no gene assigned.
- L-Fucose 1-phosphate [periplasm] + 2 phosphate [cytosol] <-> L-Fucose 1-phosphate [cytosol] + 2 phosphate [periplasm]. Fucose 1-phosphate transport via phosphate antiport, periplasmatic, no gene assigned.
- L-fucose [extracellular space] <-> L-fucose [periplasm]. L-fucose diffusion extracellular to periplasm, no gene assigned.
- 2 L-fucose [periplasm] + H+ [periplasm] <-> 2 L-fucose [cytosol] + H+ [cytosol]. L-fucose transport via proton symport (2 per proton), periplasmatic, no gene assigned.
- Fumarate [extracellular space] <-> Fumarate [periplasm]. Fumarate diffusion extracellular to periplasm, no gene assigned.
- Fumarate [periplasm] + 2 H+ [periplasm] -> Fumarate [cytosol] + 2 H+ [cytosol]. Fumarate transport via proton symport (2 H), periplasmatic, no gene assigned.
- Fumarate [periplasm] + H+ [periplasm] <-> Fumarate [cytosol] + H+ [cytosol]. fumarate reversible transport via symport, periplasmatic, no gene assigned.
- D-Glucose 6-phosphate [extracellular space] <-> D-Glucose 6-phosphate [periplasm]. D-Glucose 6-phosphate diffusion extracellular to periplasm, no gene assigned.
- D-Glucose 6-phosphate [periplasm] + 2 phosphate [cytosol] -> D-Glucose 6-phosphate [cytosol] + 2 phosphate [periplasm]. Glucose-6-phosphate transport via phosphate antiport, periplasmatic, no gene assigned.
- D-Galactarate [extracellular space] <-> D-Galactarate [periplasm]. D-Galactarate diffusion extracellular to periplasm, no gene assigned.
- D-Galactarate [periplasm] + H+ [periplasm] <-> D-Galactarate [cytosol] + H+ [cytosol]. galactarate transport in via proton symport, periplasmatic, no gene assigned.
- galactitol [extracellular space] <-> galactitol [periplasm]. galactitol diffusion extracellular to periplasm, no gene assigned.
- galactitol [periplasm] + Phosphoenolpyruvate [cytosol] -> Galactitol 1-phosphate [cytosol] + Pyruvate [cytosol]. Galactitol transport via PEP:Pyr PTS, periplasmatic, no gene assigned.
- D-Galacturonate [cytosol] + H+ [cytosol] <-> D-Galacturonate [periplasm] + H+ [periplasm]. galacturonate transport in via proton symport, periplasmatic, no gene assigned.
- D-Galacturonate [extracellular space] <-> D-Galacturonate [periplasm]. D-Galacturonate diffusion extracellular to periplasm, no gene assigned.
- D-Galactose [extracellular space] <-> D-Galactose [periplasm]. D-Galactose diffusion extracellular to periplasm, no gene assigned.
- ATP [cytosol] + D-Galactose [periplasm] + H2O [cytosol] -> ADP [cytosol] + D-Galactose [cytosol] + H+ [cytosol] + phosphate [cytosol]. D-galactose transport via ABC system, periplasmatic (EC 3.6.3.17), no gene assigned.
- D-Galactose [periplasm] + 2 H+ [periplasm] <-> D-Galactose [cytosol] + 2 H+ [cytosol]. D-Galactose Transport via Proton Symport, periplasmatic, no gene assigned.
- D-Glucosamine [extracellular space] <-> D-Glucosamine [periplasm]. D-Glucosamine diffusion extracellular to periplasm, no gene assigned.
- D-Glucosamine [periplasm] + H+ [periplasm] <-> D-Glucosamine [cytosol] + H+ [cytosol]. glucosamine transport (proton symport), periplasmatic, no gene assigned.
- gamma-butyrobetaine [cytosol] -> gamma-butyrobetaine [periplasm]. gamma-butyrobetaine transport, periplasmatic, no gene assigned.
- glycolaldehyde [extracellular space] <-> glycolaldehyde [periplasm]. glycolaldehyde diffusion extracellular to periplasm, no gene assigned.
- glycolaldehyde [periplasm] <-> glycolaldehyde [cytosol]. Glycoaldehydye reversible transport, periplasmatic, no gene assigned.
- glycocholate [extracellular space] <-> glycocholate [periplasm]. Glycocholate diffusion extracellular to periplasm, no gene assigned.
- D-gluconate [extracellular space] <-> D-gluconate [periplasm]. D-gluconate diffusion extracellular to periplasm, no gene assigned.
- D-gluconate [periplasm] + H+ [periplasm] <-> D-gluconate [cytosol] + H+ [cytosol]. D-gluconate transport via proton symport, reversible, periplasmatic, no gene assigned.
- D-glucarate(2-) [extracellular space] <-> D-glucarate(2-) [periplasm]. D-glucarate(2-) diffusion extracellular to periplasm, no gene assigned.
- D-glucarate(2-) [periplasm] + H+ [periplasm] <-> D-glucarate(2-) [cytosol] + H+ [cytosol]. glucarate transport in via proton symport, periplasmatic, no gene assigned.
- D-glucuronate [extracellular space] <-> D-glucuronate [periplasm]. D-glucuronate diffusion extracellular to periplasm, no gene assigned.
- D-glucuronate [periplasm] + H+ [periplasm] <-> D-glucuronate [cytosol] + H+ [cytosol]. glucuronate transport in via proton symport, periplasmatic, no gene assigned.
- D-glucose [extracellular space] <-> D-glucose [periplasm]. D-glucose diffusion extracellular to periplasm, no gene assigned.
- ATP [cytosol] + D-glucose [periplasm] + H2O [cytosol] -> ADP [cytosol] + D-glucose [cytosol] + H+ [cytosol] + phosphate [cytosol]. D-glucose transport via ABC system, periplasmatic (EC 3.6.3.17), no gene assigned.
- D-glucose [periplasm] + Phosphoenolpyruvate [cytosol] -> D-Glucose 6-phosphate [cytosol] + Pyruvate [cytosol]. D-glucose transport via PEP:Pyr PTS, periplasmatic, no gene assigned.
- D-glucose [periplasm] + H+ [periplasm] -> D-glucose [cytosol] + H+ [cytosol]. D-glucose transport in via proton symport, periplasmatic, no gene assigned.
- L-glutamine [extracellular space] <-> L-glutamine [periplasm]. L-glutamine diffusion extracellular to periplasm, no gene assigned.
- ATP [cytosol] + L-glutamine [periplasm] + H2O [cytosol] -> ADP [cytosol] + L-glutamine [cytosol] + H+ [cytosol] + phosphate [cytosol]. L-glutamine transport via ABC system, periplasmatic (EC 3.6.3.21), no gene assigned.
- L-glutamate [extracellular space] <-> L-glutamate [periplasm]. L-glutamate diffusion extracellular to periplasm, no gene assigned.
- ATP [cytosol] + L-glutamate [periplasm] + H2O [cytosol] -> ADP [cytosol] + L-glutamate [cytosol] + H+ [cytosol] + phosphate [cytosol]. L-glutamate transport via ABC system, periplasmatic (EC 3.6.3.21), no gene assigned.
- L-glutamate [periplasm] + H+ [periplasm] <-> L-glutamate [cytosol] + H+ [cytosol]. L-glutamate transport via proton symport, reversible, periplasmatic, no gene assigned.
- L-glutamate [periplasm] + Sodium [periplasm] -> L-glutamate [cytosol] + Sodium [cytosol]. Major Facilitator (Mfs) Tcdb:2.A.18.6.3, periplasmatic, no gene assigned.
- Glycyl-L-asparagine [extracellular space] <-> Glycyl-L-asparagine [periplasm]. Glycyl-L-asparagine diffusion extracellular to periplasm, no gene assigned.
- ATP [cytosol] + Glycyl-L-asparagine [periplasm] + H2O [cytosol] -> ADP [cytosol] + Glycyl-L-asparagine [cytosol] + H+ [cytosol] + phosphate [cytosol]. Glycyl-L-asparagine transport via ABC system, periplasmatic, no gene assigned.
- Glycyl-L-aspartate [extracellular space] <-> Glycyl-L-aspartate [periplasm]. Glycyl-L-aspartate diffusion extracellular to periplasm, no gene assigned.
- ATP [cytosol] + Glycyl-L-aspartate [periplasm] + H2O [cytosol] -> ADP [cytosol] + Glycyl-L-aspartate [cytosol] + H+ [cytosol] + phosphate [cytosol]. Glycyl-L-aspartate transport via ABC system, periplasmatic, no gene assigned.
- glycine betaine [extracellular space] <-> glycine betaine [periplasm]. glycine betaine diffusion extracellular to periplasm, no gene assigned.